One subsystem of AUG25_reduced_model_CF_ZeLa_P4_Bio148 (LewisLabUCSD/iCHO3K), a genome-scale metabolic model of an organism or community that the file does not name: 1232 reactions and 119 genes (part 5 of 7).

736. Very-Long-Chain 3-Oxoacyl Coenzyme A Reductase
   H+ + NADPH + 3-oxo-docosa-13,16,19-all-cis-trienoyl coenzyme a => NADP+ + 3(s)-hydroxy-docosa-13,16,19-all-cis-trienoyl coenzyme a  (cytosol)
   Genes: Hsd17b12

737. Very-Long-Chain (3R)-3-Hydroxyacyl Coenzyme A Dehydratase
   3(s)-hydroxy-docosa-13,16,19-all-cis-trienoyl coenzyme a => h2o + trans,cis,cis,cis-2,13,16,19-docosatetraenoyl coenzyme a  (cytosol)
   Genes: Hacd3 or Higd2a or Hacd1 or Hacd4 or Hacd2

738. Very-Long-Chain Enoyl Coenzyme A Reductase
   H+ + NADPH + trans,cis,cis,cis-2,13,16,19-docosatetraenoyl coenzyme a => NADP+ + 13z,16z,19z-docosatrienoyl coenzyme a  (cytosol)
   Genes: Tecr or Tecrl

739. Long-Chain-Fatty-Acid Coenzyme A Ligase
   atp c10h12n5o13p3 + CoA + 13z,16z,19z-docosatrienoic acid <=> amp c10h12n5o7p + diphosphate + 13z,16z,19z-docosatrienoyl coenzyme a  (cytosol)
   Genes: Acsl4 or Acsbg1 or Acsl3 or Acsbg2 or Slc27a2 or Acsl1 or Acsl6 or Acsl5

740. Palmitoyl Coenzyme A Hydrolase
   h2o + 13z,16z,19z-docosatrienoyl coenzyme a => H+ + CoA + 13z,16z,19z-docosatrienoic acid  (cytosol)
   Genes: LOC100753222 or LOC100753824 or Acot7 or Baat or LOC100756541 or Them5 or Them4 or LOC100772859 or LOC100773433 or LOC118238884

741. acyl-CoA thioesterase (C22:0)
   h2o + docosanoyl coenzyme a => H+ + CoA + behenate, docosanoate  (cytosol)
   Genes: Acot7 or Acot11 or Acot13 or LOC100773433 or Acot6

742. acyl-coenzyme A thioesterase (n-C18:1CoA)
   h2o + cis-vaccenoyl CoA => H+ + CoA + vaccenic acid  (cytosol)
   Genes: Acot7 or Acot11 or Acot13 or Acot12 or Them4

743. fatty-acid--CoA ligase (n-C18:12)
   atp c10h12n5o13p3 + CoA + vaccenic acid => amp c10h12n5o7p + diphosphate + cis-vaccenoyl CoA  (cytosol)
   Genes: Acsl1 or Acsl3 or Acsbg1 or Acsl4 or Acsl6 or LOC100772169 or Acsbg2 or Acsl5 or LOC100773414 or Slc27a3

744. Very-Long-Chain 3-Oxoacyl Coenzyme A Synthase
   H+ + cis-vaccenoyl CoA + malonyl coa c24h33n7o19p3s => co2 + CoA + (13Z)-3-oxoicosenoyl-CoA(4-)  (cytosol)
   Genes: Elovl5 or Elovl1 or Elovl4 or Elovl3 or Elovl7 or LOC100763438 or Elovl2

745. Very-Long-Chain 3-Oxoacyl Coenzyme A Reductase
   H+ + NADPH + (13Z)-3-oxoicosenoyl-CoA(4-) => NADP+ + 3(s)-hydroxy-13-cis-eicosenoyl coenzyme a  (cytosol)
   Genes: Hsd17b12

746. Very-Long-Chain (3R)-3-Hydroxyacyl Coenzyme A Dehydratase
   3(s)-hydroxy-13-cis-eicosenoyl coenzyme a => h2o + trans,cis-2,13-eicosadienoyl coenzyme a  (cytosol)
   Genes: Hacd3 or Higd2a or Hacd1 or Hacd4 or Hacd2

747. Very-Long-Chain Enoyl Coenzyme A Reductase
   H+ + NADPH + trans,cis-2,13-eicosadienoyl coenzyme a => NADP+ + 13z-eicosenoyl coenzyme a  (cytosol)
   Genes: Tecr or Tecrl

748. Long-Chain-Fatty-Acid Coenzyme A Ligase
   atp c10h12n5o13p3 + CoA + 13z-eicosenoic acid <=> amp c10h12n5o7p + diphosphate + 13z-eicosenoyl coenzyme a  (cytosol)
   Genes: Acsl4 or Acsbg1 or Acsl3 or Acsbg2 or Slc27a2 or Acsl1 or Acsl6 or Acsl5

749. Palmitoyl Coenzyme A Hydrolase
   h2o + 13z-eicosenoyl coenzyme a => H+ + CoA + 13z-eicosenoic acid  (cytosol)
   Genes: LOC100753222 or LOC100753824 or Acot7 or Baat or LOC100756541 or Them5 or Them4 or LOC100772859 or LOC100773433 or LOC118238884

750. Fatty-Acid Synthase
   H+ + malonyl-[acyl-carrier protein] + tridecanoyl-acp => co2 + acyl carrier protein + 3-oxopentadecanoyl-acp  (cytosol)
   Genes: Fasn

751. Fatty-Acid Synthase
   H+ + NADPH + 3-oxopentadecanoyl-acp => NADP+ + 3-hydroxypentadecanoyl-acp  (cytosol)
   Genes: Fasn

752. Fatty-Acid Synthase
   3-hydroxypentadecanoyl-acp => h2o + (2e)-pentadecenoyl-acp  (cytosol)
   Genes: Fasn

753. Fatty-Acid Synthase
   H+ + NADPH + (2e)-pentadecenoyl-acp => NADP+ + pentadecanoyl-acp  (cytosol)
   Genes: Fasn

754. Oleoyl-[Acyl-Carrier-Protein] Hydrolase
   h2o + pentadecanoyl-acp => pentadecanoate c150 c15h29o2 + acyl carrier protein  (cytosol)
   Genes: Olah or Fasn

755. fatty-acid--CoA ligase
   atp c10h12n5o13p3 + CoA + pentadecanoate c150 c15h29o2 => amp c10h12n5o7p + diphosphate + pentadecanoyl coenzyme a  (cytosol)
   Genes: Acsl3

756. Palmitoyl Coenzyme A Hydrolase
   h2o + pentadecanoyl coenzyme a => H+ + CoA + pentadecanoate c150 c15h29o2  (cytosol)
   Genes: LOC100753222 or LOC100753824 or Acot7 or Baat or LOC100756541 or Them5 or Them4 or LOC100772859 or LOC100773433 or LOC118238884

757. Fatty-Acid Synthase
   H+ + malonyl-[acyl-carrier protein] + pentadecanoyl-acp => co2 + acyl carrier protein + 3-oxoheptadecanoyl-acp  (cytosol)
   Genes: Fasn

758. Fatty-Acid Synthase
   H+ + NADPH + 3-oxoheptadecanoyl-acp => NADP+ + 3-hydroxyheptadecanoyl-acp  (cytosol)
   Genes: Fasn

759. Fatty-Acid Synthase
   3-hydroxyheptadecanoyl-acp => h2o + (2e)-heptadecenoyl-acp  (cytosol)
   Genes: Fasn

760. Fatty-Acid Synthase
   H+ + NADPH + (2e)-heptadecenoyl-acp => NADP+ + heptadecanoyl-acp  (cytosol)
   Genes: Fasn

761. Oleoyl-[Acyl-Carrier-Protein] Hydrolase
   h2o + heptadecanoyl-acp => heptadecanoate c170 c17h33o2 + acyl carrier protein  (cytosol)
   Genes: Olah or Fasn

762. fatty-acid--CoA ligase
   atp c10h12n5o13p3 + CoA + heptadecanoate c170 c17h33o2 => amp c10h12n5o7p + diphosphate + heptadecanoyl coa  (cytosol)
   Genes: Acsl1 or Acsl3 or Acsbg1 or Acsl4 or Acsl6 or LOC100772169 or Acsbg2 or Acsl5 or LOC100773414 or Slc27a3

763. Palmitoyl Coenzyme A Hydrolase
   h2o + heptadecanoyl coa => H+ + CoA + heptadecanoate c170 c17h33o2  (cytosol)
   Genes: LOC100753222 or LOC100753824 or Acot7 or Baat or LOC100756541 or Them5 or Them4 or LOC100772859 or LOC100773433 or LOC118238884

764. Very-Long-Chain 3-Oxoacyl Coenzyme A Synthase
   H+ + malonyl coa c24h33n7o19p3s + heptadecanoyl coa => co2 + CoA + 3-oxononadecanoyl coenzyme a  (cytosol)
   Genes: Elovl5 or Elovl1 or Elovl4 or Elovl3 or Elovl7 or LOC100763438 or Elovl2

765. Very-Long-Chain 3-Oxoacyl Coenzyme A Reductase
   H+ + NADPH + 3-oxononadecanoyl coenzyme a => NADP+ + 3-hydroxynonadecanoyl coenzyme a  (cytosol)
   Genes: Hsd17b12

766. Very-Long-Chain (3R)-3-Hydroxyacyl Coenzyme A Dehydratase
   3-hydroxynonadecanoyl coenzyme a => h2o + (2e)-nonadecenoyl coenzyme a  (cytosol)
   Genes: Hacd3 or Higd2a or Hacd1 or Hacd4 or Hacd2

767. Very-Long-Chain Enoyl Coenzyme A Reductase
   H+ + NADPH + (2e)-nonadecenoyl coenzyme a => NADP+ + nonadecanoyl coenzyme a  (cytosol)
   Genes: Tecr or Tecrl

768. Fatty-Acid Synthase
   H+ + NADPH + 3-oxopentanoyl-acp => NADP+ + 3-hydroxypentanoyl-acp  (cytosol)
   Genes: Fasn

769. Fatty-Acid Synthase
   3-hydroxypentanoyl-acp => h2o + (2e)-pentenoyl-acp  (cytosol)
   Genes: Fasn

770. Fatty-Acid Synthase
   H+ + NADPH + (2e)-pentenoyl-acp => NADP+ + pentanoyl-acp  (cytosol)
   Genes: Fasn

771. 3-oxoacyl-[acyl-carrier-protein] reductase (n-C4:0), EC 1.1.1.100
   H+ + NADPH + acetoacetyl-acp => NADP+ + (r)-3-hydroxybutanoyl-[acyl-carrier protein]  (cytosol)
   Genes: Fasn

772. (3R)-3-Hydroxybutanoyl-[Acyl-Carrier-Protein] Hydro-Lyase Fatty Acid Biosynthesis, EC 4.2.1.58
   (r)-3-hydroxybutanoyl-[acyl-carrier protein] => h2o + but-2-enoyl-[acyl-carrier protein]  (cytosol)
   Genes: Fasn

773. enoyl-[acyl-carrier-protein] reductase (NADPH) (n-C4:0), EC 2.3.1.86
   H+ + NADPH + but-2-enoyl-[acyl-carrier protein] => NADP+ + butyryl-acp (n-c4:0acp)  (cytosol)
   Genes: Fasn

774. fatty acid biosynthesis (n-C8:0ACP), lumped reaction
   9 H+ + 6 NADPH + 3 malonyl coa c24h33n7o19p3s + acetyl-acp => 3 h2o + 3 co2 + 6 NADP+ + 3 CoA + octanoyl-acp  (cytosol)
   Genes: Fasn

775. Fatty Acyl Coenzyme A Synthase (N-C10:0CoA), EC 2.3.1.86
   3 H+ + 2 NADPH + octenoyl coenzyme a + malonyl coa c24h33n7o19p3s => h2o + co2 + 2 NADP+ + CoA + decanoyl-coa (n-c10:0coa)  (cytosol)
   Genes: Fasn or ((Fasn and LOC100763438) and Elovl5 and Elovl2)

776. acyl-CoA thioesterase (C10:0)
   h2o + decanoyl-coa (n-c10:0coa) => H+ + CoA + decanoate (n-c10:0)  (cytosol)
   Genes: Acot7 or Acot13 or Them4

777. fatty-acid--CoA ligase (n-C10:0)
   atp c10h12n5o13p3 + CoA + decanoate (n-c10:0) => amp c10h12n5o7p + diphosphate + decanoyl-coa (n-c10:0coa)  (cytosol)
   Genes: Acsl1 or Acsl3

778. Fatty-Acyl Coenzyme A Synthase (N-C12:0CoA), EC 2.3.1.86
   3 H+ + 2 NADPH + malonyl coa c24h33n7o19p3s + decanoyl-coa (n-c10:0coa) => h2o + co2 + 2 NADP+ + CoA + dodecanoyl-coa (n-c12:0coa)  (cytosol)
   Genes: Fasn or ((Fasn and LOC100763438) and Elovl5 and Elovl2)

779. Fatty Acyl Coenzyme A Synthase (N-C8:0CoA), Lumped Reaction, EC 2.3.1.86
   9 H+ + 6 NADPH + acetyl-coa + 3 malonyl coa c24h33n7o19p3s => 3 h2o + 3 co2 + 6 NADP+ + 3 CoA + octenoyl coenzyme a  (cytosol)
   Genes: Fasn

780. acyl-CoA thioesterase (C8:0)
   h2o + octenoyl coenzyme a => H+ + CoA + octanoate (n-c8:0)  (cytosol)
   Genes: Acot7 or Acot13

781. fatty-acid--CoA ligase (octanoate)
   atp c10h12n5o13p3 + CoA + octanoate (n-c8:0) => amp c10h12n5o7p + diphosphate + octenoyl coenzyme a  (cytosol)
   Genes: LOC100767739 or LOC100767354 or Acsm3 or Acsf2

782. GapFill-R03778
   acetyl-coa + octenoyl coenzyme a <=> CoA + 3-oxodecanoyl-coa  (cytosol)
   Genes: Hadhb or Scp2

783. GapFill-R04743
   NAD+ + (s)-3-hydroxydecanoyl-coa <=> H+ + NADH + 3-oxodecanoyl-coa  (cytosol)
   Genes: Ehhadh or Hadha or Hadh

784. Very-Long-Chain 3-Oxoacyl Coenzyme A Synthase
   H+ + Lignoceroyl coenzyme A + malonyl coa c24h33n7o19p3s => co2 + CoA + 3-oxohexacosyl coenzyme a  (cytosol)
   Genes: Elovl5 or Elovl1 or Elovl4 or Elovl3 or Elovl7 or LOC100763438 or Elovl2

785. Very-Long-Chain 3-Oxoacyl Coenzyme A Reductase
   H+ + NADPH + 3-oxohexacosyl coenzyme a => NADP+ + 3-hydroxyhexacosanoyl coenzyme a  (cytosol)
   Genes: Hsd17b12

786. Very-Long-Chain (3R)-3-Hydroxyacyl Coenzyme A Dehydratase
   3-hydroxyhexacosanoyl coenzyme a => h2o + (2e)-hexacosenoyl coenzyme a  (cytosol)
   Genes: Hacd3 or Higd2a or Hacd1 or Hacd4 or Hacd2

787. Very-Long-Chain Enoyl Coenzyme A Reductase
   H+ + NADPH + (2e)-hexacosenoyl coenzyme a => NADP+ + hexacosanoyl coa n c260coa c47h82n7o17p3s  (cytosol)
   Genes: Tecr or Tecrl

788. fatty-acid--CoA ligase (n-C26:0)
   atp c10h12n5o13p3 + CoA + Hexacosanoic acid <=> amp c10h12n5o7p + diphosphate + hexacosanoyl coa n c260coa c47h82n7o17p3s  (cytosol)
   Genes: Slc27a5

789. Palmitoyl Coenzyme A Hydrolase
   h2o + hexacosanoyl coa n c260coa c47h82n7o17p3s => H+ + CoA + Hexacosanoic acid  (cytosol)
   Genes: LOC100753222 or LOC100753824 or Acot7 or Baat or LOC100756541 or Them5 or Them4 or LOC100772859 or LOC100773433 or LOC118238884

790. Very-Long-Chain 3-Oxoacyl Coenzyme A Synthase
   H+ + nervonyl coenzyme a + malonyl coa c24h33n7o19p3s => co2 + CoA + 3-oxo-hexacosenoyl coenzyme a  (cytosol)
   Genes: Elovl5 or Elovl1 or Elovl4 or Elovl3 or Elovl7 or LOC100763438 or Elovl2

791. Very-Long-Chain 3-Oxoacyl Coenzyme A Reductase
   H+ + NADPH + 3-oxo-hexacosenoyl coenzyme a => NADP+ + 3(s)-hydroxy-hexacosenoyl coenzyme a  (cytosol)
   Genes: Hsd17b12

792. Very-Long-Chain (3R)-3-Hydroxyacyl Coenzyme A Dehydratase
   3(s)-hydroxy-hexacosenoyl coenzyme a => h2o + trans,cis-2,17-hexacosadienoyl coenzyme a  (cytosol)
   Genes: Hacd3 or Higd2a or Hacd1 or Hacd4 or Hacd2

793. Very-Long-Chain Enoyl Coenzyme A Reductase
   H+ + NADPH + trans,cis-2,17-hexacosadienoyl coenzyme a => NADP+ + 17z-hexacosenoyl coenzyme a  (cytosol)
   Genes: Tecr or Tecrl

794. Long-Chain-Fatty-Acid Coenzyme A Ligase
   atp c10h12n5o13p3 + CoA + 17z-hexacosenoic acid <=> amp c10h12n5o7p + diphosphate + 17z-hexacosenoyl coenzyme a  (cytosol)
   Genes: Acsl4 or Acsbg1 or Acsl3 or Acsbg2 or Slc27a2 or Acsl1 or Acsl6 or Acsl5

795. Palmitoyl Coenzyme A Hydrolase
   h2o + 17z-hexacosenoyl coenzyme a => H+ + CoA + 17z-hexacosenoic acid  (cytosol)
   Genes: LOC100753222 or LOC100753824 or Acot7 or Baat or LOC100756541 or Them5 or Them4 or LOC100772859 or LOC100773433 or LOC118238884

796. Very-Long-Chain 3-Oxoacyl Coenzyme A Synthase
   H+ + malonyl coa c24h33n7o19p3s + 6Z,9Z-octadecadienoyl-CoA => co2 + CoA + 3-oxo-eicosadienoyl coenzyme a  (cytosol)
   Genes: Elovl5 or Elovl1 or Elovl4 or Elovl3 or Elovl7 or LOC100763438 or Elovl2

797. Very-Long-Chain 3-Oxoacyl Coenzyme A Reductase
   H+ + NADPH + 3-oxo-eicosadienoyl coenzyme a => NADP+ + 3(s)-hydroxy-3-oxo-eicosadienoyl coenzyme a  (cytosol)
   Genes: Hsd17b12

798. Very-Long-Chain (3R)-3-Hydroxyacyl Coenzyme A Dehydratase
   3(s)-hydroxy-3-oxo-eicosadienoyl coenzyme a => h2o + trans,cis-2,8,11-eicosatrienoyl coenzyme a  (cytosol)
   Genes: Hacd3 or Higd2a or Hacd1 or Hacd4 or Hacd2

799. Very-Long-Chain Enoyl Coenzyme A Reductase
   H+ + NADPH + trans,cis-2,8,11-eicosatrienoyl coenzyme a => NADP+ + 8z,11z-eicosadienoyl coenzyme a  (cytosol)
   Genes: Tecr or Tecrl

800. Long-Chain-Fatty-Acid Coenzyme A Ligase
   atp c10h12n5o13p3 + CoA + 8z,11z-eicosadienoic acid <=> amp c10h12n5o7p + diphosphate + 8z,11z-eicosadienoyl coenzyme a  (cytosol)
   Genes: Acsl4 or Acsbg1 or Acsl3 or Acsbg2 or Slc27a2 or Acsl1 or Acsl6 or Acsl5

801. Palmitoyl Coenzyme A Hydrolase
   h2o + 8z,11z-eicosadienoyl coenzyme a => H+ + CoA + 8z,11z-eicosadienoic acid  (cytosol)
   Genes: LOC100753222 or LOC100753824 or Acot7 or Baat or LOC100756541 or Them5 or Them4 or LOC100772859 or LOC100773433 or LOC118238884

802. HMR 2365
   H+ + o2 + NADPH + 8z,11z-eicosadienoyl coenzyme a => 2 h2o + NADP+ + 5z,8z,11z-eicosatrienoyl coenzyme a  (cytosol)
   Genes: Fads2 or Fads1 or Fads3

803. Long-Chain-Fatty-Acid Coenzyme A Ligase
   atp c10h12n5o13p3 + CoA + 5z,8z,11z-eicosatrienoic acid <=> amp c10h12n5o7p + H+ + diphosphate + 5z,8z,11z-eicosatrienoyl coenzyme a  (cytosol)
   Genes: Acsl4 or Acsbg1 or Acsl3 or Acsbg2 or Slc27a2 or Acsl1 or Acsl6 or Acsl5

804. Palmitoyl Coenzyme A Hydrolase
   h2o + 5z,8z,11z-eicosatrienoyl coenzyme a => CoA + 5z,8z,11z-eicosatrienoic acid  (cytosol)
   Genes: LOC100753222 or LOC100753824 or Acot7 or Baat or LOC100756541 or Them5 or Them4 or LOC100772859 or LOC100773433 or LOC118238884

805. b-ketoacyl synthetase (palmitate, n-C16:0), EC 2.3.1.41, 2.3.1.85
   20 H+ + 14 NADPH + acetyl-coa + 7 malonyl coa c24h33n7o19p3s => 6 h2o + 7 co2 + 14 NADP+ + 8 CoA + hexadecanoate (n-c16:0)  (cytosol)
   Genes: Fasn or (Fasn and LOC100763438) or Elovl5 or Elovl2

806. RE3103
   H+ + gamma-linolenoyl-coa + malonyl coa c24h33n7o19p3s => co2 + CoA + 3-oxo-dihomo-gama-linolenoyl-coa  (cytosol)
   Genes: Elovl4 or LOC100763438 or Elovl5 or Elovl2

807. RE3165
   H+ + dihomo-gamma-linolenyl coenzyme a + malonyl coa c24h33n7o19p3s => co2 + CoA + 3-oxo-docosa-cis,cis,cis-10,13,16-trienoyl-coa  (cytosol)
   Genes: Elovl4 or LOC100763438 or Elovl5 or Elovl2

808. RE3166
   H+ + NADPH + 3-oxo-docosa-cis,cis,cis-10,13,16-trienoyl-coa <=> NADP+ + 3(s)-hydroxy-10,13,16-all-cis-docosatrienoyl-coa  (cytosol)

809. RE3167
   3(s)-hydroxy-10,13,16-all-cis-docosatrienoyl-coa <=> h2o + trans,cis,cis,cis-2,10,13,16-docosatetraenoyl-coa  (cytosol)

810. RE3168
   H+ + NADPH + trans,cis,cis,cis-2,10,13,16-docosatetraenoyl-coa <=> NADP+ + cis,cis,cis-10,13,16-docosatrienoyl-coa  (cytosol)

811. Long-Chain-Fatty-Acid Coenzyme A Ligase
   atp c10h12n5o13p3 + CoA + 10z,13z,16z-docosatriynoic acid <=> amp c10h12n5o7p + diphosphate + cis,cis,cis-10,13,16-docosatrienoyl-coa  (cytosol)
   Genes: Acsl4 or Acsbg1 or Acsl3 or Acsbg2 or Slc27a2 or Acsl1 or Acsl6 or Acsl5

812. Palmitoyl Coenzyme A Hydrolase
   h2o + cis,cis,cis-10,13,16-docosatrienoyl-coa => H+ + CoA + 10z,13z,16z-docosatriynoic acid  (cytosol)
   Genes: LOC100753222 or LOC100753824 or Acot7 or Baat or LOC100756541 or Them5 or Them4 or LOC100772859 or LOC100773433 or LOC118238884

813. RE3170
   H+ + eicosatetranoyl coenzyme a + malonyl coa c24h33n7o19p3s => co2 + CoA + 3-oxo-docosa-10,13,16,19-all-cis-tetraenoyl-coa  (cytosol)
   Genes: Elovl4 or LOC100763438 or Elovl5 or Elovl2

814. RE3171
   H+ + NADPH + 3-oxo-docosa-10,13,16,19-all-cis-tetraenoyl-coa <=> NADP+ + 3(s)-hydroxy-docosa-10,13,16,19-all-cis-tetraenoyl-coa  (cytosol)

815. RE3172
   3(s)-hydroxy-docosa-10,13,16,19-all-cis-tetraenoyl-coa <=> h2o + trans,cis,cis,cis,cis-2,10,13,16,19-docosapentaenoyl-coa  (cytosol)

816. RE3169
   H+ + NADPH + trans,cis,cis,cis,cis-2,10,13,16,19-docosapentaenoyl-coa <=> NADP+ + all-cis-10,13,16,19-docosatetraenoyl-coa  (cytosol)

817. Long-Chain-Fatty-Acid Coenzyme A Ligase
   atp c10h12n5o13p3 + CoA + 10z,13z,16z,19z-docosatetraenoic acid <=> amp c10h12n5o7p + diphosphate + all-cis-10,13,16,19-docosatetraenoyl-coa  (cytosol)
   Genes: Acsl4 or Acsbg1 or Acsl3 or Acsbg2 or Slc27a2 or Acsl1 or Acsl6 or Acsl5

818. Palmitoyl Coenzyme A Hydrolase
   h2o + all-cis-10,13,16,19-docosatetraenoyl-coa => H+ + CoA + 10z,13z,16z,19z-docosatetraenoic acid  (cytosol)
   Genes: LOC100753222 or LOC100753824 or Acot7 or Baat or LOC100756541 or Them5 or Them4 or LOC100772859 or LOC100773433 or LOC118238884

819. RE3174
   H+ + malonyl coa c24h33n7o19p3s + all-cis-10,13,16,19-docosatetraenoyl-coa => co2 + CoA + 3-oxo-tetracosa-12,15,18,21-all-cis-tetraenoyl-coa  (cytosol)
   Genes: Elovl4 or LOC100763438 or Elovl5 or Elovl2

820. acyl-CoA dehydrogenase (n-9,C18:1)
   FAD + 9-octadecenoyl-coa; cis-9-octadecenoyl-coa => FADH2 + (2E,9Z)-octadecadienoyl-CoA(4-)  (mitochondrion)
   Genes: Acadl or Acadvl or Acad9

821. acyl-CoA dehydrogenase (n-3,C18:3)
   FAD => FADH2  (mitochondrion)
   Genes: Acadl or Acadvl or Acad9

822. acyl-CoA oxidase (n-3,C20:4)
   o2 + eicosatetranoyl-coa; (8z,11z,14z,17z)-eicosatetraenoyl-coa => hydrogen peroxide + eicosa-2e,8z,11z,14z,17z-pentaenoyl-coa  (peroxisome)
   Genes: Acox1

823. 3-hydroxyacyl-CoA dehydratase (n-3,C20:4)
   h2o + eicosa-2e,8z,11z,14z,17z-pentaenoyl-coa <=> 3(s)-hydroxy-all-cis-8,11,14,17-eicosatetraenoyl-coa  (peroxisome)
   Genes: Hsd17b4 or Ehhadh

824. 3-hydroxyacyl-CoA dehydrogenase (n-3,C20:4)
   NAD+ + 3(s)-hydroxy-all-cis-8,11,14,17-eicosatetraenoyl-coa => H+ + NADH + 3-oxo-eicosa-8,11,14,17-all-cis-tetraenoyl-coa  (peroxisome)
   Genes: Hsd17b4 or Ehhadh

825. acetyl-CoA C-acyltransferase (n-3,C20:4)
   CoA + 3-oxo-eicosa-8,11,14,17-all-cis-tetraenoyl-coa => acetyl-coa + stearidonyl coenzyme a  (peroxisome)
   Genes: LOC100754813 or LOC100753943

826. acyl-CoA dehydrogenase (n-3,C22:5)
   clupanodonyl coa + FAD => FADH2 + 2-trans-7,10,13,16,19-all-cis-docosahexaenoyl-coa  (peroxisome)
   Genes: Acox1

827. 3-hydroxyacyl-CoA dehydratase (n-3,C22:5)
   h2o + 2-trans-7,10,13,16,19-all-cis-docosahexaenoyl-coa <=> 3(s)-hydroxy-docosa-7,10,13,16,19-all-cis-pentaenoyl-coa  (peroxisome)
   Genes: Hsd17b4 or Ehhadh

828. 3-hydroxyacyl-CoA dehydrogenase (n-3,C22:5)
   NAD+ + 3(s)-hydroxy-docosa-7,10,13,16,19-all-cis-pentaenoyl-coa => H+ + NADH + 3-oxo-docosa-7,10,13,16,19-all-cis-pentaenoyl-coa  (peroxisome)
   Genes: Hsd17b4 or Ehhadh

829. acetyl-CoA C-acyltransferase (n-3,C22:5)
   CoA + 3-oxo-docosa-7,10,13,16,19-all-cis-pentaenoyl-coa => acetyl-coa + timnodonyl coenzyme a  (peroxisome)
   Genes: LOC100754813 or LOC100753943

830. acyl-CoA oxidase (n-6,C24:4)
   o2 + tetracosatetraenoyl coenzyme a => hydrogen peroxide + 2-trans-9,12,15,18-all-cis-tetracosapentaenoyl-coa  (peroxisome)
   Genes: Acox1

831. 3-hydroxyacyl-CoA dehydratase (n-6,C24:4)
   h2o + 2-trans-9,12,15,18-all-cis-tetracosapentaenoyl-coa <=> 3(s)-hydroxy-tetracosa-12,15,18,21-all-cis-tetraenoyl-coa  (peroxisome)
   Genes: Hsd17b4 or Ehhadh

832. 3-hydroxyacyl-CoA dehydrogenase (n-6,C24:4)
   NAD+ + 3(s)-hydroxy-tetracosa-12,15,18,21-all-cis-tetraenoyl-coa => H+ + NADH + 3-oxo-tetracosa-9,12,15,18-all-cis-tetraenoyl-coa  (peroxisome)
   Genes: Hsd17b4 or Ehhadh

833. acetyl-CoA C-acyltransferase (n-6,C24:4)
   CoA + 3-oxo-tetracosa-9,12,15,18-all-cis-tetraenoyl-coa => acetyl-coa + adrenyl coenzyme a  (peroxisome)
   Genes: LOC100754813 or LOC100753943

834. acyl-CoA oxidase (n-6,C24:5)
   o2 + tetracosapentaenoyl coenzyme a, n-6 => hydrogen peroxide + (6Z,9Z,12Z,15Z)-tetracosahexaenoyl-CoA  (peroxisome)
   Genes: Acox1

835. 3-hydroxyacyl-CoA dehydratase (n-6,C24:5)
   h2o + (6Z,9Z,12Z,15Z)-tetracosahexaenoyl-CoA <=> (S)-3-hydroxy-(6Z,9Z,12Z,15Z,18Z)-tetracosapentaenoyl-CoA  (peroxisome)
   Genes: Hsd17b4 or Ehhadh

836. 3-hydroxyacyl-CoA dehydrogenase (n-6,C24:5)
   NAD+ + (S)-3-hydroxy-(6Z,9Z,12Z,15Z,18Z)-tetracosapentaenoyl-CoA => H+ + NADH + (6Z,9Z,12Z,15Z,18Z)-3-oxotetracosapentaenoyl-CoA(4-)  (peroxisome)
   Genes: Hsd17b4 or Ehhadh

837. acetyl-CoA C-acyltransferase (n-6,C24:5)
   CoA + (6Z,9Z,12Z,15Z,18Z)-3-oxotetracosapentaenoyl-CoA(4-) => acetyl-coa + docosa-4,7,10,13,16-pentaenoyl coenzyme a  (peroxisome)
   Genes: LOC100754813 or LOC100753943

838. acyl-CoA oxidase (n-3,C24:6)
   o2 + tetracosahexaenoyl coenzyme a => hydrogen peroxide + coa molecule that has a modified version of the same 24-carbon fatty acid, with a hydroxyl group added at the third carbon position  (peroxisome)
   Genes: Acox1

839. 3-hydroxyacyl-CoA dehydratase (n-3,C24:6)
   h2o + coa molecule that has a modified version of the same 24-carbon fatty acid, with a hydroxyl group added at the third carbon position <=> (3s)-hydroxy-tetracosa-6,9,12,15,18,21-all-cis-hexaenoyl coenzyme a  (peroxisome)
   Genes: Hsd17b4 or Ehhadh

840. 3-hydroxyacyl-CoA dehydrogenase (n-3,C24:6)
   NAD+ + (3s)-hydroxy-tetracosa-6,9,12,15,18,21-all-cis-hexaenoyl coenzyme a => H+ + NADH + 3-oxo-(6Z,9Z,12Z,15Z,18Z,21Z)-tetracosahexaenoyl-CoA  (peroxisome)
   Genes: Hsd17b4 or Ehhadh

841. acetyl-CoA C-acyltransferase (n-3,C24:6)
   CoA + 3-oxo-(6Z,9Z,12Z,15Z,18Z,21Z)-tetracosahexaenoyl-CoA => acetyl-coa + cervonyl coenzyme a  (peroxisome)
   Genes: LOC100754813 or LOC100753943

842. acyl-CoA oxidase (n-3,C22:6)
   o2 + cervonyl coenzyme a => hydrogen peroxide + (2E,4Z,7Z,10Z,13Z,16Z,19Z)-docosaheptaenoyl-coenzyme A  (peroxisome)
   Genes: Acox1

843. 3-hydroxyacyl-CoA dehydratase (n-3,C22:6)
   h2o + (2E,4Z,7Z,10Z,13Z,16Z,19Z)-docosaheptaenoyl-coenzyme A <=> 3(s)-hydroxy-docosa-7,10,13,16-all-cis-tetraenoyl-coa  (peroxisome)
   Genes: Hsd17b4 or Ehhadh

844. 3-hydroxyacyl-CoA dehydrogenase (n-3,C22:6)
   NAD+ + 3(s)-hydroxy-docosa-7,10,13,16-all-cis-tetraenoyl-coa => H+ + NADH + (7Z,10Z,13Z,16Z)-3-oxodocosatetraenoyl-CoA(4-)  (peroxisome)
   Genes: Hsd17b4 or Ehhadh

845. acetyl-CoA C-acyltransferase (n-3,C22:6)
   CoA + (7Z,10Z,13Z,16Z)-3-oxodocosatetraenoyl-CoA(4-) => acetyl-coa + timnodonyl coenzyme a  (peroxisome)
   Genes: LOC100754813 or LOC100753943

846. acyl-CoA oxidase (n-C26:0)
   o2 + hexacosanoyl coa n c260coa c47h82n7o17p3s => hydrogen peroxide + trans-2,3-dehydrohexacosanoyl-coa  (peroxisome)
   Genes: Acox1

847. 3-hydroxyacyl-CoA dehydratase (n-C26:0)
   h2o + trans-2,3-dehydrohexacosanoyl-coa <=> 3-hydroxyhexacosanoyl coa  (peroxisome)
   Genes: Hsd17b4 or Ehhadh

848. acetyl-CoA C-acyltransferase (n-C26:0)
   CoA + 3-hydroxyhexacosanoyl coa => acetyl-coa + Lignoceroyl coenzyme A  (peroxisome)
   Genes: LOC100754813 or LOC100753943

849. acyl-CoA oxidase (n-C24:0)
   o2 + Lignoceroyl coenzyme A => hydrogen peroxide + (2e)-tetracosenoyl-coa  (peroxisome)
   Genes: Acox1

850. 3-hydroxyacyl-CoA dehydratase (n-C24:0)
   h2o + (2e)-tetracosenoyl-coa <=> 3-hydroxytetracosanoyl-coa  (peroxisome)
   Genes: Hsd17b4 or Ehhadh

851. 3-hydroxyacyl-CoA dehydrogenase (n-C24:0)
   NAD+ + 3-hydroxytetracosanoyl-coa => H+ + NADH + 3-oxotetracosanoyl-coa  (peroxisome)
   Genes: Hsd17b4 or Ehhadh

852. acetyl-CoA C-acyltransferase (n-C24:0)
   CoA + 3-oxotetracosanoyl-coa => acetyl-coa + docosanoyl coenzyme a  (peroxisome)
   Genes: LOC100754813 or LOC100753943

853. acyl-CoA oxidase (n-C22:0)
   o2 + docosanoyl coenzyme a => hydrogen peroxide + (2e)-docosenoyl coenzyme a  (peroxisome)
   Genes: Acox1

854. 3-hydroxyacyl-CoA dehydratase (n-C22:0)
   h2o + (2e)-docosenoyl coenzyme a <=> 3-hydroxydocosanoyl-coa (4-)  (peroxisome)
   Genes: Hsd17b4 or Ehhadh

855. 3-hydroxyacyl-CoA dehydrogenase (n-C22:0)
   NAD+ + 3-hydroxydocosanoyl-coa (4-) => H+ + NADH + 3-oxodocosanoyl-coa(4-)  (peroxisome)
   Genes: Hsd17b4 or Ehhadh

856. acetyl-CoA C-acyltransferase (n-C22:0)
   CoA + 3-oxodocosanoyl-coa(4-) => acetyl-coa + arachidyl coenzyme a  (peroxisome)
   Genes: LOC100754813 or LOC100753943

857. acyl-CoA oxidase (n-C20:0)
   o2 + arachidyl coenzyme a => hydrogen peroxide + trans-2-icosenoyl-CoA(4-)  (peroxisome)
   Genes: Acox1

858. 3-hydroxyacyl-CoA dehydratase (n-C20:0)
   h2o + trans-2-icosenoyl-CoA(4-) <=> 3-hydroxyeicosanoyl-coa (4-)  (peroxisome)
   Genes: Hsd17b4 or Ehhadh

859. 3-hydroxyacyl-CoA dehydrogenase (n-C20:0)
   NAD+ + 3-hydroxyeicosanoyl-coa (4-) => H+ + NADH + 3-oxoicosanoyl-coa(4-)  (peroxisome)
   Genes: Hsd17b4 or Ehhadh

860. acetyl-CoA C-acyltransferase (n-C20:0)
   CoA + 3-oxoicosanoyl-coa(4-) => acetyl-coa + stearoyl-coa (n-c18:0coa)  (peroxisome)
   Genes: LOC100754813 or LOC100753943

861. acyl-CoA oxidase (n-C18:0)
   o2 + stearoyl-coa (n-c18:0coa) => hydrogen peroxide + trans-octadec-2-enoyl-coa  (peroxisome)
   Genes: Acox1

862. peroxisomal acyl-CoA thioesterase (C18:12)
   h2o + trans-octadec-2-enoyl-coa => H+ + CoA + elaidate  (peroxisome)
   Genes: Them5 or LOC100773433

863. fatty-acid--CoA ligase (n-C18:13)
   CoA + atp c10h12n5o13p3 + elaidate => diphosphate + amp c10h12n5o7p + trans-octadec-2-enoyl-coa  (peroxisome)
   Genes: Acsl1 or Acsl3 or Acsl4 or Acsl5 or Acsl6 or Acsbg1 or Acsbg2 or LOC100773414

864. 3-hydroxyacyl-CoA dehydratase (n-C18:0)
   h2o + trans-octadec-2-enoyl-coa <=> 3-hydroxyoctadecanoyl-coa(4-)  (peroxisome)
   Genes: Hsd17b4 or Ehhadh

865. 3-hydroxyacyl-CoA dehydrogenase (n-C18:0)
   NAD+ + 3-hydroxyoctadecanoyl-coa(4-) => H+ + NADH + 3-oxooctadecanoyl-coa(4-)  (peroxisome)
   Genes: Hsd17b4 or Ehhadh

866. acetyl-CoA C-acyltransferase (n-C18:0)
   CoA + 3-oxooctadecanoyl-coa(4-) => acetyl-coa + palmitoyl-coa (n-c16:0coa)  (peroxisome)
   Genes: LOC100754813 or LOC100753943

867. acyl-CoA oxidase (n-C16:0)
   o2 + palmitoyl-coa (n-c16:0coa) => hydrogen peroxide + trans-hexadec-2-enoyl-coa  (peroxisome)
   Genes: Acox1

868. 3-hydroxyacyl-CoA dehydratase (n-C16:0)
   h2o + trans-hexadec-2-enoyl-coa <=> (s)-3-hydroxyhexadecanoyl-coa  (peroxisome)
   Genes: Ehhadh

869. 3-hydroxyacyl-CoA dehydrogenase (n-C16:0)
   NAD+ + (s)-3-hydroxyhexadecanoyl-coa => H+ + NADH + 3-oxohexadecanoyl-coa  (peroxisome)
   Genes: Hsd17b4 or Ehhadh

870. acetyl-CoA C-acyltransferase (n-C16:0), EC 2.3.1.155, 2.3.1.16, 2.3.1.9
   CoA + 3-oxohexadecanoyl-coa => acetyl-coa + tetradecanoyl-coa (n-c14:0coa)  (peroxisome)
   Genes: LOC100754813 or LOC100753943

871. acyl-CoA oxidase (n-C14:0)
   o2 + tetradecanoyl-coa (n-c14:0coa) => hydrogen peroxide + (2e)-tetradecenoyl coenzyme a  (peroxisome)
   Genes: Acox3 or Acox1

872. 3-hydroxyacyl-CoA dehydratase (n-C14:0)
   h2o + (2e)-tetradecenoyl coenzyme a <=> (s)-3-hydroxytetradecanoyl-coa  (peroxisome)
   Genes: Hsd17b4 or Ehhadh

873. 3-hydroxyacyl-CoA dehydrogenase (n-C14:0)
   NAD+ + (s)-3-hydroxytetradecanoyl-coa => H+ + NADH + 3-oxotetradecanoyl-coa  (peroxisome)
   Genes: Hsd17b4 or Ehhadh

874. acetyl-CoA C-acyltransferase (n-C14:0), EC 2.3.1.16, 2.3.1.9
   CoA + 3-oxotetradecanoyl-coa => acetyl-coa + dodecanoyl-coa (n-c12:0coa)  (peroxisome)
   Genes: LOC100754813 or LOC100753943

875. acyl-CoA oxidase (n-C12:0)
   o2 + dodecanoyl-coa (n-c12:0coa) => hydrogen peroxide + trans-dodec-2-enoyl-coa  (peroxisome)
   Genes: Acox3 or Acox1

876. 3-hydroxyacyl-CoA dehydratase (n-C12:0)
   h2o + trans-dodec-2-enoyl-coa <=> (s)-3-hydroxydodecanoyl-coa  (peroxisome)
   Genes: Ehhadh

877. 3-hydroxyacyl-CoA dehydrogenase (n-C12:0)
   NAD+ + (s)-3-hydroxydodecanoyl-coa => H+ + NADH + 3-oxododecanoyl-coa  (peroxisome)
   Genes: Hsd17b4 or Ehhadh

878. acetyl-CoA C-acyltransferase (n-C12:0), EC 2.3.1.9
   CoA + 3-oxododecanoyl-coa => acetyl-coa + decanoyl-coa (n-c10:0coa)  (peroxisome)
   Genes: LOC100754813 or LOC100753943

879. peroxisomal acyl-CoA thioesterase (C10:0)
   h2o + decanoyl-coa (n-c10:0coa) => H+ + CoA + decanoate (n-c10:0)  (peroxisome)
   Genes: Them5 or LOC100773433

880. Fatty acid CoA ligase decanoate peroxisomal, EC 6.2.1.3
   CoA + atp c10h12n5o13p3 + decanoate (n-c10:0) <=> diphosphate + amp c10h12n5o7p + decanoyl-coa (n-c10:0coa)  (peroxisome)
   Genes: Mecr

881. acyl-CoA oxidase (n-C10:0)
   o2 + decanoyl-coa (n-c10:0coa) => hydrogen peroxide + trans-dec-2-enoyl-coa  (peroxisome)
   Genes: Acox3 or Acox1

882. 3-hydroxyacyl-CoA dehydratase (n-C10:0)
   h2o + trans-dec-2-enoyl-coa <=> (s)-3-hydroxydecanoyl-coa  (peroxisome)
   Genes: Ehhadh

883. (S)-Hydroxydecanoyl-CoA:NAD+ oxidoreductase Fatty acid elongation in mitochondria / Fatty acid metabolism EC:1.1.1.211 EC:1.1.1.35
   NAD+ + (s)-3-hydroxydecanoyl-coa => H+ + NADH + 3-oxodecanoyl-coa  (peroxisome)
   Genes: Ehhadh

884. acetyl-CoA C-acyltransferase (n-C10:0), EC 2.3.1.16, 2.3.1.9
   CoA + 3-oxodecanoyl-coa => acetyl-coa + octanoyl-coa (n-c8:0coa)  (peroxisome)
   Genes: LOC100754813 or LOC100753943

885. acyl-CoA oxidase (n-C8:0)
   o2 + octanoyl-coa (n-c8:0coa) => hydrogen peroxide + (2e)-octenoyl coenzyme a  (peroxisome)
   Genes: Acox1

886. 3-hydroxyacyl-CoA dehydratase (n-C8:0)
   h2o + (2e)-octenoyl coenzyme a <=> (s)-3-hydroxyoctanoyl-coa  (peroxisome)
   Genes: Hsd17b4 or Ehhadh

887. 3-hydroxyacyl-CoA dehydrogenase (n-C8:0)
   NAD+ + (s)-3-hydroxyoctanoyl-coa => H+ + NADH + 3-oxo-octanoyl coenzyme a  (peroxisome)
   Genes: Hsd17b4 or Ehhadh

888. acetyl-CoA C-acyltransferase (n-C8:0)
   CoA + 3-oxo-octanoyl coenzyme a => acetyl-coa + hexanoyl-coa (n-c6:0coa)  (peroxisome)
   Genes: LOC100754813 or LOC100753943

889. acyl-CoA oxidase (n-C6:0)
   o2 + hexanoyl-coa (n-c6:0coa) => hydrogen peroxide + trans-hex-2-enoyl-coa  (peroxisome)
   Genes: Acox1

890. 3-hydroxyacyl-CoA dehydratase (n-C6:0)
   h2o + trans-hex-2-enoyl-coa <=> (S)-3-Hydroxyhexanoyl-CoA  (peroxisome)
   Genes: Hsd17b4 or Ehhadh

891. 3-hydroxyacyl-CoA dehydrogenase (n-C6:0)
   NAD+ + (S)-3-Hydroxyhexanoyl-CoA => H+ + NADH + 3-oxohexanoyl-coa  (peroxisome)
   Genes: Hsd17b4 or Ehhadh

892. acetyl-CoA C-acyltransferase (n-C6:0)
   CoA + 3-oxohexanoyl-coa => acetyl-coa + butanoyl-coa  (peroxisome)
   Genes: LOC100754813 or LOC100753943

893. Butanoyl-CoA:oxygen 2-oxidoreductase
   o2 + butanoyl-coa => hydrogen peroxide + crotonoyl-coa  (peroxisome)
   Genes: Acox1

894. peroxisomal acyl-CoA thioesterase (C8:0)
   h2o + octanoyl-coa (n-c8:0coa) => H+ + CoA + octanoate (n-c8:0)  (peroxisome)
   Genes: LOC100761464 or Acot7 or LOC100773433 or LOC100773723

895. fatty-acid--CoA ligase (n-C8:0)
   CoA + atp c10h12n5o13p3 + octanoate (n-c8:0) => diphosphate + amp c10h12n5o7p + octanoyl-coa (n-c8:0coa)  (peroxisome)
   Genes: LOC100767739 or LOC100767354 or Acsm3 or Acsf2

896. Octanoyl-CoA:L-carnitine O-octanoyltransferase EC:2.3.1.137
   l-carnitine + octanoyl-coa (n-c8:0coa) => CoA + octanoyl carnitine  (peroxisome)
   Genes: Crot or Crat

897. peroxisomal acyl-CoA thioesterase (C14:0)
   h2o + tetradecanoyl-coa (n-c14:0coa) => H+ + CoA + tetradecanoate (n-c14:0)  (peroxisome)
   Genes: Them5 or LOC100773433

898. fatty-acid--CoA ligase (n-C14:0)
   CoA + atp c10h12n5o13p3 + tetradecanoate (n-c14:0) => diphosphate + amp c10h12n5o7p + tetradecanoyl-coa (n-c14:0coa)  (peroxisome)
   Genes: Acsl3

899. peroxisomal acyl-CoA thioesterase (C16:0), EC 3.1.2.2, 3.1.2.22
   h2o + palmitoyl-coa (n-c16:0coa) => H+ + CoA + hexadecanoate (n-c16:0)  (peroxisome)
   Genes: LOC100761464 or LOC100772859 or LOC100773723 or LOC100753522 or LOC100753222 or Ppt1 or Ppt2

900. fatty-acid--CoA ligase (n-C16:0)
   CoA + atp c10h12n5o13p3 + hexadecanoate (n-c16:0) => diphosphate + amp c10h12n5o7p + palmitoyl-coa (n-c16:0coa)  (peroxisome)
   Genes: Acsl1 or Acsl3 or Acsbg1 or Acsl4 or Acsl6 or LOC100772169 or Acsbg2 or Acsl5 or LOC100773414 or Slc27a3

901. peroxisomal acyl-CoA thioesterase (C18:0)
   h2o + stearoyl-coa (n-c18:0coa) => H+ + CoA + octadecanoate (n-c18:0)  (peroxisome)
   Genes: LOC100761464 or LOC100772859 or LOC100773723 or LOC100753522 or LOC100773433 or Baat

902. fatty-acid--CoA ligase (n-C18:0)
   CoA + atp c10h12n5o13p3 + octadecanoate (n-c18:0) => diphosphate + amp c10h12n5o7p + stearoyl-coa (n-c18:0coa)  (peroxisome)
   Genes: Acsl1 or Acsl3 or Acsl4 or Acsl5 or Acsl6 or Acsbg1 or Acsbg2 or LOC100773414

903. peroxisomal acyl-CoA thioesterase (C20:0)
   h2o + arachidyl coenzyme a => H+ + CoA + arachidate  (peroxisome)
   Genes: LOC100761464 or LOC100772859 or LOC100773723 or LOC100753522 or Ppt1 or LOC100773433

904. fatty-acid--CoA ligase (n-C20:0)
   CoA + atp c10h12n5o13p3 + arachidate => diphosphate + amp c10h12n5o7p + arachidyl coenzyme a  (peroxisome)
   Genes: Acsl1 or Acsl3 or Acsl4 or Acsl5 or Acsl6 or Acsbg2 or LOC100773414

905. peroxisomal acyl-CoA thioesterase (C22:0)
   h2o + docosanoyl coenzyme a => H+ + CoA + behenate, docosanoate  (peroxisome)
   Genes: LOC100761464 or LOC100772859 or LOC100773723 or LOC100753522 or LOC100773433 or Baat

906. fatty-acid--CoA ligase (n-C22:0)
   CoA + atp c10h12n5o13p3 + behenate, docosanoate => diphosphate + amp c10h12n5o7p + docosanoyl coenzyme a  (peroxisome)
   Genes: Acsl1 or Acsl3 or Slc27a2 or Slc27a2 or Acsl4 or Acsl6 or LOC100772169 or Acsbg2 or Acsl5 or LOC100773414

907. peroxisomal acyl-CoA thioesterase (C24:0)
   h2o + Lignoceroyl coenzyme A => H+ + CoA + lignocerate; tetracosanoic acid  (peroxisome)
   Genes: LOC100761464 or LOC100772859 or LOC100773723 or LOC100753522 or LOC100773433 or Baat

908. fatty-acid--CoA ligase (n-C24:0)
   CoA + atp c10h12n5o13p3 + lignocerate; tetracosanoic acid => diphosphate + amp c10h12n5o7p + Lignoceroyl coenzyme A  (peroxisome)
   Genes: Acsf3 or Slc27a1 or Acsbg2 or LOC100773414 or Slc27a2 or Slc27a3 or Slc27a4 or Slc27a5 or Slc27a6

909. acyl-coenzyme A thioesterase (n-C18:1CoA)
   h2o + 9-octadecenoyl-coa; cis-9-octadecenoyl-coa => H+ + CoA + octadecenoate (n-c18:1)  (cytosol)
   Genes: Acot7 or Acot11 or Acot13 or Acot12 or Them4

910. C181 fatty acid activation
   atp c10h12n5o13p3 + CoA + octadecenoate (n-c18:1) => amp c10h12n5o7p + diphosphate + octadecenoyl-coa (n-c18:1coa)  (cytosol)
   Genes: Acsl1 or Acsl3 or Acsbg1 or Acsl4 or Acsl6 or LOC100772169 or Acsbg2 or Acsl5 or LOC100773414 or Slc27a3

911. HMR 2359
   H+ + o2 + NADPH + octadecenoyl-coa (n-c18:1coa) => 2 h2o + NADP+ + 6Z,9Z-octadecadienoyl-CoA  (cytosol)
   Genes: Fads2 or Fads1 or Fads3

Subsystem: FATTY ACID METABOLISM